Starch and sucrose metabolism - Escherichia coli K-12 MDS42
KEGG pathway ecok00500
Organism: Escherichia coli K-12 MDS42 (Prokaryotes > Bacteria > Enterobacteria > Escherichia)
The steps and any description are KEGG's general ones. This genome's genes are matched to them by orthology.
Class: Metabolism > Carbohydrate metabolism

## Glycogen biosynthesis, glucose-1P => glycogen/starch (module M00854, complete in this genome)
(1) D-Glucose 1-phosphate => UDP-glucose. UTP + D-Glucose 1-phosphate <=> Diphosphate + UDP-glucose (R00289, EC 2.7.7.9). Catalysed by UTP--glucose-1-phosphate uridylyltransferase: galU (ECMDS42_1030).
(2) UDP-glucose => Amylose. Reaction R00292. No gene is listed for this step.
(3) From the substrate of step 1: D-Glucose 1-phosphate => ADP-glucose. ATP + D-Glucose 1-phosphate <=> Diphosphate + ADP-glucose (R00948, EC 2.7.7.27). Catalysed by glucose-1-phosphate adenylyltransferase: glgC (ECMDS42_2875).
(4) ADP-glucose => Amylose. ADP-glucose + Amylose <=> ADP + Amylose (R02421, EC 2.4.1.21). Catalysed by starch synthase: glgA (ECMDS42_2874).
(5) Amylose <=> Starch (R02110, EC 2.4.1.18). Catalysed by 1,4-alpha-glucan branching enzyme: glgB (ECMDS42_2877).

## Glycogen degradation, glycogen => glucose-6P (module M00855, complete in this genome)
(1) Starch => D-Glucose 1-phosphate. Starch + Orthophosphate <=> Amylose + D-Glucose 1-phosphate (R02111, EC 2.4.1.1). Catalysed by glycogen phosphorylase: malP (ECMDS42_2863), glgP (ECMDS42_2873); 4-alpha-glucanotransferase: malQ (ECMDS42_2862); glycogen debranching enzyme: glgX (ECMDS42_2876).
(2) D-Glucose 1-phosphate <=> D-Glucose 6-phosphate (R08639, EC 5.4.2.2). Catalysed by phosphoglucomutase: pgm (ECMDS42_0544).

## Further reactions
  D-Glucose => D-Glucose 6-phosphate. ATP + D-Glucose <=> ADP + D-Glucose 6-phosphate (R00299, EC 2.7.1.2). Catalysed by glucokinase: glk (ECMDS42_1945).
  alpha,alpha-Trehalose => D-Glucose. alpha,alpha-Trehalose + H2O <=> 2 D-Glucose (R00010, EC 3.2.1.28). Catalysed by alpha,alpha-trehalase: treA (ECMDS42_0984), treF (ECMDS42_2954).
  beta-D-Glucose 1-phosphate <=> D-Glucose 6-phosphate (R11310, EC 5.4.2.6). Catalysed by beta-phosphoglucomutase: ycjU (ECMDS42_1115).
  D-Glucose 6-phosphate <=> D-Fructose 6-phosphate (R00771, EC 5.3.1.9). Catalysed by glucose-6-phosphate isomerase: pgi (ECMDS42_3463).
  UDP-glucose + D-Glucose 6-phosphate => alpha,alpha'-Trehalose 6-phosphate. UDP-glucose + alpha-D-Glucose 6-phosphate <=> UDP + alpha,alpha'-Trehalose 6-phosphate (R02737, EC 2.4.1.15). Catalysed by trehalose 6-phosphate synthase: otsA (ECMDS42_1556).
  alpha,alpha'-Trehalose 6-phosphate => D-Glucose + D-Glucose 6-phosphate. H2O + alpha,alpha'-Trehalose 6-phosphate <=> D-Glucose + D-Glucose 6-phosphate (R00837, EC 3.2.1.93). Catalysed by trehalose-6-phosphate hydrolase: treC (ECMDS42_3680).
  alpha,alpha'-Trehalose 6-phosphate => alpha,alpha-Trehalose. alpha,alpha'-Trehalose 6-phosphate + H2O <=> alpha,alpha-Trehalose + Orthophosphate (R02778, EC 3.1.3.12). Catalysed by trehalose 6-phosphate phosphatase: otsB (ECMDS42_1557).
  alpha,alpha-Trehalose => alpha,alpha'-Trehalose 6-phosphate. alpha,alpha-Trehalose + Protein N(pi)-phospho-L-histidine <=> alpha,alpha'-Trehalose 6-phosphate + Protein histidine (R02780, EC 2.7.1.201). Catalysed by sugar PTS system EIIA component: crr (ECMDS42_1968); trehalose PTS system EIIBC or EIIBCA component: treB (ECMDS42_3681).
  Cellobiose => D-Glucose. Cellobiose + H2O <=> 2 D-Glucose (R00306, EC 3.2.1.21). Catalysed by beta-glucosidase: bglX (ECMDS42_1701).
  Cellobiose => 6-Phospho-beta-D-glucosyl-(1,4)-D-glucose. Protein N(pi)-phospho-L-histidine + Cellobiose <=> Protein histidine + 6-Phospho-beta-D-glucosyl-(1,4)-D-glucose (R11172, EC 2.7.1.205). Catalysed by cellobiose PTS system EIIA component: chbA (ECMDS42_1411); cellobiose PTS system EIIB component: chbB (ECMDS42_1413); cellobiose PTS system EIIC component: chbC (ECMDS42_1412).
  6-Phospho-beta-D-glucosyl-(1,4)-D-glucose => D-Glucose 6-phosphate + D-Glucose. 6-Phospho-beta-D-glucosyl-(1,4)-D-glucose + H2O <=> D-Glucose + D-Glucose 6-phosphate (R00839, EC 3.2.1.86). Catalysed by 6-phospho-beta-glucosidase: chbF (ECMDS42_1409); 6-phospho-beta-glucosidase: ascB (ECMDS42_2221), bglA (ECMDS42_2400), bglB (ECMDS42_3158).
  Cellodextrin => Cellobiose + D-Glucose. Cellodextrin + (n-2) H2O <=> (n-2) D-Glucose + Cellobiose (R02887, EC 3.2.1.21). Catalysed by beta-glucosidase: bglX.
  Starch <=> Dextrin + Maltose (R02112, EC 3.2.1.1). Catalysed by alpha-amylase: malS (ECMDS42_3008).
  Maltose => D-Glucose. Maltose + H2O <=> 2 D-Glucose (R00028, EC 3.2.1.20). Catalysed by alpha-glucosidase: malZ (ECMDS42_0302).
  Maltose => Maltose 6'-phosphate. Protein N(pi)-phospho-L-histidine + Maltose <=> Protein histidine + Maltose 6'-phosphate (R04111, EC 2.7.1.208). Catalysed by alpha-glucoside PTS system EIICB component: glvB (ECMDS42_3118), glvC (ECMDS42_3119); sugar PTS system EIIA component: crr; maltose/glucose PTS system EIICB component: malX (ECMDS42_1291).
  Maltose => D-Glucose + Amylose. Amylose + n D-Glucose <=> n Maltose (R05196, EC 2.4.1.25). Catalysed by 4-alpha-glucanotransferase: malQ.
  Maltodextrin => Maltose. Maltodextrin + H2O <=> Maltose (R11262, EC 3.2.1.1). Catalysed by alpha-amylase: malS.
  Sucrose => D-Glucose + D-Fructose. Sucrose + H2O <=> D-Fructose + D-Glucose (R00801, EC 3.2.1.20). Catalysed by alpha-glucosidase: malZ.
  D-Fructose => D-Fructose 6-phosphate. ATP + D-Fructose <=> ADP + D-Fructose 6-phosphate (R00760, EC 2.7.1.4). Catalysed by fructokinase: mak (ECMDS42_0294).
  UDP-glucose => Cellulose. UDP-glucose + Cellulose <=> UDP + Cellulose (R02889, EC 2.4.1.12). Catalysed by cellulose synthase (UDP-forming): bcsA (ECMDS42_2968).
  beta-D-Glucoside => D-Glucose. beta-D-Glucoside + H2O <=> D-Glucose + ROH (R03527, EC 3.2.1.21). Catalysed by beta-glucosidase: bglX.

## Modules complete in this genome
  Glycogen degradation, glycogen => glucose-6P (M00855)
  Glycogen biosynthesis, glucose-1P => glycogen/starch (M00854)
